Transport, extracellular in Chlamydomonas reinhardtii
Subsystem of model_merged_ori (HerbertYao/algal-pcFBA), a genome-scale metabolic model of Chlamydomonas reinhardtii. It holds 74 reactions and 51 genes.

1. nucleobase transport, fluorouracil (extracellular) (5FLURAt)
   5-Fluorouracil [extra-organism] + 4.2735 enzyme_5FLURAt ⇌ 5-Fluorouracil [cytosol] + 4.2735 enzyme_5FLURAt_rev
   Genes: Cre10.g433200 or Cre10.g442600 or Cre10.g442800 or Cre06.g305900 or Cre11.g467754 or Cre18.g748997

2. 5-Formyltetrahydrofolate uptake carrier, plasma membrane (5FTHFt)
   5-Formyltetrahydrofolate [extra-organism] + H+ [extra-organism] + 4.2735 enzyme_5FTHFt ⇌ 5-Formyltetrahydrofolate [cytosol] + H+ [cytosol] + 4.2735 enzyme_5FTHFt_rev
   Genes: Cre01.g007737

3. nucleobase transport, 6-mercaptopurine (extracellular) (6MPURt)
   6-Mercaptopurine [extra-organism] + 4.2735 enzyme_6MPURt ⇌ 6-Mercaptopurine [cytosol] + 4.2735 enzyme_6MPURt_rev
   Genes: Cre10.g433200 or Cre10.g442600 or Cre10.g442800 or Cre06.g305900 or Cre11.g467754 or Cre18.g748997

4. acetate transport in via proton symport (ACt)
   Acetate [extra-organism] ⇌ Acetate [cytosol]

5. adenine transport via diffusion (ADEt)
   Adenine [extra-organism] ⇌ Adenine [cytosol]

6. acetamide transport, extracellular (ADtr)
   acetamide [extra-organism] ⇌ acetamide [cytosol]

7. allantoin transport via diffusion (ALLTNt)
   Allantoin [extra-organism] ⇌ Allantoin [cytosol]

8. allantoate transport via diffusion (ALLTTt)
   Allantoate [extra-organism] ⇌ Allantoate [cytosol]

9. arginine transport, extracellular (ARG_Lt)
   L-Arginine [extra-organism] ⇌ L-Arginine [cytosol]

10. citalopram transport (extracellular) (CITALt)
   Citalopram [extra-organism] ⇌ Citalopram [cytosol]

11. CO2 transport, extracellular (CO2t)
   CO2 [extra-organism] ⇌ CO2 [cytosol]

12. L-glutamine transport via diffusion (GLNt)
   L-Glutamine [extra-organism] ⇌ L-Glutamine [cytosol]

13. glycolate transport via diffusion (GLYCLTt)
   Glycolate [extra-organism] ⇌ Glycolate [cytosol]

14. guanine transport via diffusion (GUAt)
   Guanine [extra-organism] ⇌ Guanine [cytosol]

15. H2O transport, extracellular (H2Ot)
   H2O [extra-organism] + 4.2735 enzyme_H2Ot ⇌ H2O [cytosol] + 4.2735 enzyme_H2Ot_rev
   Genes: Cre12.g549300 or Cre17.g711250

16. Amino acid transporter (his-L), extracellular (HISt)
   H+ [extra-organism] + L-Histidine [extra-organism] + 4.2735 enzyme_HISt ⇌ H+ [cytosol] + L-Histidine [cytosol] + 4.2735 enzyme_HISt_rev
   Genes: Cre01.g041050 or Cre07.g329050

17. hypoxanthine transport via diffusion (HXANt)
   Hypoxanthine [extra-organism] ⇌ Hypoxanthine [cytosol]

18. L-leucine transport via diffusion (LEUt)
   L-Leucine [extra-organism] ⇌ L-Leucine [cytosol]

19. lidocaine transport (extracellular) (LIDOt)
   Lidocaine [extra-organism] ⇌ Lidocaine [cytosol]

20. monoethylglycinexylidide transport (extracellular) (MEGLYXYLt)
   Monoethylglycinexylidide [extra-organism] ⇌ Monoethylglycinexylidide [cytosol]

21. Divalent cation (Mg2+) transport system, extracellular (MG2t)
   Magnesium [extra-organism] + 4.2735 enzyme_MG2t ⇌ Magnesium [cytosol] + 4.2735 enzyme_MG2t_rev
   Genes: Cre13.g564650

22. ammonia transport, extracellular (NH4t)
   H+ [extra-organism] + Ammonium [extra-organism] + 4.2735 enzyme_NH4t ⇌ H+ [cytosol] + Ammonium [cytosol] + 4.2735 enzyme_NH4t_rev
   Genes: Cre13.g569850 or Cre02.g111050 or Cre03.g159254 or Cre07.g355650 or Cre09.g400750 or Cre14.g629920 or Cre06.g293051 or Cre12.g531000

23. nitrite transport, extracellular (NO2t)
   Nitrite [extra-organism] + 4.2735 enzyme_NO2t ⇌ Nitrite [cytosol] + 4.2735 enzyme_NO2t_rev
   Genes: Cre02.g110800 or Cre09.g396000 or Cre09.g410800

24. nitrate transport, extracellular (NO3t)
   Nitrate [extra-organism] + 4.2735 enzyme_NO3t ⇌ Nitrate [cytosol] + 4.2735 enzyme_NO3t_rev
   Genes: Cre02.g110800 or Cre09.g396000 or Cre09.g410800

25. O2 transport in via diffusion (O2t)
   O2 [extra-organism] ⇌ O2 [cytosol]

26. ornithine transport via diffusion (ORNt)
   L-Ornithine [extra-organism] ⇌ L-Ornithine [cytosol]

27. phosphate transport, extracellular (PIt)
   H+ [extra-organism] + Phosphate [extra-organism] + 4.2735 enzyme_PIt ⇌ H+ [cytosol] + Phosphate [cytosol] + 4.2735 enzyme_PIt_rev
   Genes: Cre16.g686750 or Cre16.g686850 or Cre02.g075050 or Cre16.g686800

28. D-ribose transport via diffusion (RIBt)
   D-Ribose [extra-organism] ⇌ D-Ribose [cytosol]

29. Selenite transport via diffusion, cytosol (SELTt)
   Selenite [extra-organism] ⇌ Selenite [cytosol]

30. Sulfate:Na+ symporter, extracellular (SO4NA1t)
   Sodium [extra-organism] + Sulfate [extra-organism] + 4.2735 enzyme_SO4NA1t ⇌ Sodium [cytosol] + Sulfate [cytosol] + 4.2735 enzyme_SO4NA1t_rev
   Genes: Cre03.g160400 and (Cre10.g445050 or Cre10.g445000 or Cre12.g502600)

31. sulfate transport, extracellular (SO4t)
   H+ [extra-organism] + Sulfate [extra-organism] + 4.2735 enzyme_SO4t ⇌ H+ [cytosol] + Sulfate [cytosol] + 4.2735 enzyme_SO4t_rev
   Genes: Cre17.g723350

32. succinate transport via diffusion (SUCCt)
   Succinate [extra-organism] ⇌ Succinate [cytosol]

33. nucleobase transport, tegafur (extracellular) (TEGAt)
   Tegafur [extra-organism] + 4.2735 enzyme_TEGAt ⇌ Tegafur [cytosol] + 4.2735 enzyme_TEGAt_rev
   Genes: Cre10.g433200 or Cre10.g442600 or Cre10.g442800 or Cre06.g305900 or Cre11.g467754 or Cre18.g748997

34. nucleobase transport, thioguanine (extracellular) (TGUAt)
   Thioguanine [extra-organism] + 4.2735 enzyme_TGUAt ⇌ Thioguanine [cytosol] + 4.2735 enzyme_TGUAt_rev
   Genes: Cre10.g433200 or Cre10.g442600 or Cre10.g442800 or Cre06.g305900 or Cre11.g467754 or Cre18.g748997

35. Thiosulfate transport, extracellular (TSULt)
   Thiosulfate [extra-organism] ⇌ Thiosulfate [cytosol]

36. Urate permease (URATEt)
   H+ [extra-organism] + Urate [extra-organism] + 4.2735 enzyme_URATEt ⇌ H+ [cytosol] + Urate [cytosol] + 4.2735 enzyme_URATEt_rev
   Genes: Cre10.g433200 or Cre10.g433250 or Cre10.g442600 or Cre10.g442800

37. Urea active transporter, extracellular (UREAt)
   Sodium [extra-organism] + Urea [extra-organism] + 4.2735 enzyme_UREAt ⇌ Sodium [cytosol] + Urea [cytosol] + 4.2735 enzyme_UREAt_rev
   Genes: Cre17.g703800 or Cre08.g360200 or Cre08.g360250

38. Ascorbate:Na+ symporter, extracellular (ASCBNA1t)
   Ascorbate [extra-organism] + Sodium [extra-organism] + 4.2735 enzyme_ASCBNA1t ⇌ Ascorbate [cytosol] + Sodium [cytosol] + 4.2735 enzyme_ASCBNA1t_rev
   Genes: Cre17.g716800

39. Xanthine:Na+ symporter, extracellular (XANNA1t)
   Sodium [extra-organism] + Xanthine [extra-organism] + 4.2735 enzyme_XANNA1t ⇌ Sodium [cytosol] + Xanthine [cytosol] + 4.2735 enzyme_XANNA1t_rev
   Genes: Cre17.g716800

40. Uracil:Na+ symporter, extracellular (URANA1t)
   Sodium [extra-organism] + Uracil [extra-organism] + 4.2735 enzyme_URANA1t ⇌ Sodium [cytosol] + Uracil [cytosol] + 4.2735 enzyme_URANA1t_rev
   Genes: Cre03.g160400

41. Methanol transport via diffusion, mitochondria (MEOHtm)
   Methanol [mitochondria] ⇌ Methanol [cytosol]

42. Methanol transport via diffusion (MEOHt)
   Methanol [extra-organism] ⇌ Methanol [cytosol]

43. Nicotinamide mononucleotide transport (NMNt)
   Nicotinamide mononucleotide [extra-organism] ⇌ Nicotinamide mononucleotide [cytosol]

44. Nicotinamide transport (NCAMt)
   Nicotinamide [extra-organism] ⇌ Nicotinamide [cytosol]

45. Thiamine mononucleotide transport (THMt)
   Thiamine [extra-organism] ⇌ Thiamine [cytosol]

46. Carbon monoxide transport, extracellular (COt)
   Carbon monoxide [extra-organism] ⇌ Carbon monoxide [cytosol]

47. D-lactate transport out via proton symport (D_LACti)
   H+ [cytosol] + D-Lactate [cytosol] → H+ [extra-organism] + D-Lactate [extra-organism]

48. ethanol transport output via diffusion (ETOHti)
   Ethanol [cytosol] → Ethanol [extra-organism]

49. ferrous iron uptake (GTP-dependent), plasma membrane (FE2GTPabc)
   Fe2+ [extra-organism] + GTP [cytosol] + H2O [cytosol] + 4.2735 enzyme_FE2GTPabc → Fe2+ [cytosol] + GDP [cytosol] + H+ [cytosol] + Phosphate [cytosol] + 4.2735 enzyme_FE2GTPabc_rev
   Genes: Cre16.g681238 or Cre03.g172250

50. ferric iron uptake, plasma membrane (FE3t)
   Fe3+ [extra-organism] + 4.2735 enzyme_FE3t → Fe3+ [cytosol] + 4.2735 enzyme_FE3t_rev
   Genes: Cre03.g192050 or Cre01.g031500

51. ferric iron updtake (oxidizing), plasma membrane (FEROt), EC 1.16.3.1
   4 Fe2+ [extra-organism] + 4 H+ [extra-organism] + O2 [extra-organism] + 4.2735 enzyme_FEROt → 4 Fe3+ [cytosol] + 2 H2O [extra-organism] + 4.2735 enzyme_FEROt_rev
   Genes: Cre02.g098350

52. formate transport out via proton symport (FORti)
   Formate [cytosol] + H+ [cytosol] + 4.2735 enzyme_FORti → Formate [extra-organism] + H+ [extra-organism] + 4.2735 enzyme_FORti_rev
   Genes: Cre01.g012050 or Cre04.g217915 or Cre07.g335600

53. hydrogen transport (H2ti)
   H2 [cytosol] → H2 [extra-organism]

54. H+-ATPase (HATPase)
   ATP [cytosol] + H2O [cytosol] + 4.2735 enzyme_HATPase → ADP [cytosol] + H+ [extra-organism] + Phosphate [cytosol] + 4.2735 enzyme_HATPase_rev
   Genes: Cre10.g459200 or Cre03.g164600 or Cre03.g165050

55. hco3 transport (HCO3_h_ti)
   H+ [extra-organism] + Bicarbonate [extra-organism] → H+ [cytosol] + Bicarbonate [cytosol]

56. Aminophospholipid translocase (pail18111Z160), extracellular (PAIL18111Z160t)
   ATP [cytosol] + H2O [cytosol] + 1-Phosphatidyl-D-myo-inositol (1-(11Z)-octadecenoyl,2-hexadecanoyl, 18:1(11Z)/16:0) [cytosol] + 4.2735 enzyme_PAIL18111Z160t → ADP [cytosol] + H+ [cytosol] + 1-Phosphatidyl-D-myo-inositol (1-(11Z)-octadecenoyl,2-hexadecanoyl, 18:1(11Z)/16:0) [extra-organism] + Phosphate [cytosol] + 4.2735 enzyme_PAIL18111Z160t_rev
   Genes: Cre12.g536000 or Cre12.g536050 or Cre16.g656500

57. Aminophospholipid translocase (pail1819Z160), extracellular (PAIL1819Z160t)
   ATP [cytosol] + H2O [cytosol] + 1-Phosphatidyl-D-myo-inositol (1-(9Z)-octadecenoyl,2-hexadecanoyl, 18:1(9Z)/16:0) [cytosol] + 4.2735 enzyme_PAIL1819Z160t → ADP [cytosol] + H+ [cytosol] + 1-Phosphatidyl-D-myo-inositol (1-(9Z)-octadecenoyl,2-hexadecanoyl, 18:1(9Z)/16:0) [extra-organism] + Phosphate [cytosol] + 4.2735 enzyme_PAIL1819Z160t_rev
   Genes: Cre12.g536000 or Cre12.g536050 or Cre16.g656500

58. Aminophospholipid translocase (pe1801819Z), extracellular (PE1801819Zt)
   ATP [cytosol] + H2O [cytosol] + phosphatidylethanolamine (18:0/18:1(9Z)) [cytosol] + 4.2735 enzyme_PE1801819Zt → ADP [cytosol] + H+ [cytosol] + phosphatidylethanolamine (18:0/18:1(9Z)) [extra-organism] + Phosphate [cytosol] + 4.2735 enzyme_PE1801819Zt_rev
   Genes: Cre12.g536000 or Cre12.g536050 or Cre16.g656500

59. Aminophospholipid translocase (pe1801829Z12Z), extracellular (PE1801829Z12Zt)
   ATP [cytosol] + H2O [cytosol] + phosphatidylethanolamine (18:0/18:2(9Z,12Z)) [cytosol] + 4.2735 enzyme_PE1801829Z12Zt → ADP [cytosol] + H+ [cytosol] + phosphatidylethanolamine (18:0/18:2(9Z,12Z)) [extra-organism] + Phosphate [cytosol] + 4.2735 enzyme_PE1801829Z12Zt_rev
   Genes: Cre12.g536000 or Cre12.g536050 or Cre16.g656500

60. Aminophospholipid translocase (pe1801835Z9Z12Z), extracellular (PE1801835Z9Z12Zt)
   ATP [cytosol] + H2O [cytosol] + phosphatidylethanolamine (18:0/18:3(5Z,9Z,12Z)) [cytosol] + 4.2735 enzyme_PE1801835Z9Z12Zt → ADP [cytosol] + H+ [cytosol] + phosphatidylethanolamine (18:0/18:3(5Z,9Z,12Z)) [extra-organism] + Phosphate [cytosol] + 4.2735 enzyme_PE1801835Z9Z12Zt_rev
   Genes: Cre12.g536000 or Cre12.g536050 or Cre16.g656500

61. Aminophospholipid translocase (pe1801845Z9Z12Z15Z), extracellular (PE1801845Z9Z12Z15Zt)
   ATP [cytosol] + H2O [cytosol] + phosphatidylethanolamine (18:0/18:4(5Z,9Z,12Z,15Z)) [cytosol] + 4.2735 enzyme_PE1801845Z9Z12Z15Zt → ADP [cytosol] + H+ [cytosol] + phosphatidylethanolamine (18:0/18:4(5Z,9Z,12Z,15Z)) [extra-organism] + Phosphate [cytosol] + 4.2735 enzyme_PE1801845Z9Z12Z15Zt_rev
   Genes: Cre12.g536000 or Cre12.g536050 or Cre16.g656500

62. Aminophospholipid translocase (pe18111Z1819Z), extracellular (PE18111Z1819Zt)
   ATP [cytosol] + H2O [cytosol] + phosphatidylethanolamine (18:1(11Z)/18:1(9Z)) [cytosol] + 4.2735 enzyme_PE18111Z1819Zt → ADP [cytosol] + H+ [cytosol] + phosphatidylethanolamine (18:1(11Z)/18:1(9Z)) [extra-organism] + Phosphate [cytosol] + 4.2735 enzyme_PE18111Z1819Zt_rev
   Genes: Cre12.g536000 or Cre12.g536050 or Cre16.g656500

63. Aminophospholipid translocase (pe18111Z1829Z12Z), extracellular (PE18111Z1829Z12Zt)
   ATP [cytosol] + H2O [cytosol] + phosphatidylethanolamine (18:1(11Z)/18:2(9Z,12Z)) [cytosol] + 4.2735 enzyme_PE18111Z1829Z12Zt → ADP [cytosol] + H+ [cytosol] + phosphatidylethanolamine (18:1(11Z)/18:2(9Z,12Z)) [extra-organism] + Phosphate [cytosol] + 4.2735 enzyme_PE18111Z1829Z12Zt_rev
   Genes: Cre12.g536000 or Cre12.g536050 or Cre16.g656500

64. Aminophospholipid translocase (pe18111Z1835Z9Z12Z), extracellular (PE18111Z1835Z9Z12Zt)
   ATP [cytosol] + H2O [cytosol] + phosphatidylethanolamine (18:1(11Z)/18:3(5Z,9Z,12Z)) [cytosol] + 4.2735 enzyme_PE18111Z1835Z9Z12Zt → ADP [cytosol] + H+ [cytosol] + phosphatidylethanolamine (18:1(11Z)/18:3(5Z,9Z,12Z)) [extra-organism] + Phosphate [cytosol] + 4.2735 enzyme_PE18111Z1835Z9Z12Zt_rev
   Genes: Cre12.g536000 or Cre12.g536050 or Cre16.g656500

65. Aminophospholipid translocase (pe18111Z1845Z9Z12Z15Z), extracellular (PE18111Z1845Z9Z12Z15Zt)
   ATP [cytosol] + H2O [cytosol] + phosphatidylethanolamine (18:1(11Z)/18:4(5Z,9Z,12Z,15Z)) [cytosol] + 4.2735 enzyme_PE18111Z1845Z9Z12Z15Zt → ADP [cytosol] + H+ [cytosol] + phosphatidylethanolamine (18:1(11Z)/18:4(5Z,9Z,12Z,15Z)) [extra-organism] + Phosphate [cytosol] + 4.2735 enzyme_PE18111Z1845Z9Z12Z15Zt_rev
   Genes: Cre12.g536000 or Cre12.g536050 or Cre16.g656500

66. Aminophospholipid translocase (pe1819Z1819Z), extracellular (PE1819Z1819Zt)
   ATP [cytosol] + H2O [cytosol] + phosphatidylethanolamine (18:1(9Z)/18:1(9Z)) [cytosol] + 4.2735 enzyme_PE1819Z1819Zt → ADP [cytosol] + H+ [cytosol] + phosphatidylethanolamine (18:1(9Z)/18:1(9Z)) [extra-organism] + Phosphate [cytosol] + 4.2735 enzyme_PE1819Z1819Zt_rev
   Genes: Cre12.g536000 or Cre12.g536050 or Cre16.g656500

67. Aminophospholipid translocase (pe1819Z1829Z12Z), extracellular (PE1819Z1829Z12Zt)
   ATP [cytosol] + H2O [cytosol] + phosphatidylethanolamine (18:1(9Z)/18:2(9Z,12Z)) [cytosol] + 4.2735 enzyme_PE1819Z1829Z12Zt → ADP [cytosol] + H+ [cytosol] + phosphatidylethanolamine (18:1(9Z)/18:2(9Z,12Z)) [extra-organism] + Phosphate [cytosol] + 4.2735 enzyme_PE1819Z1829Z12Zt_rev
   Genes: Cre12.g536000 or Cre12.g536050 or Cre16.g656500

68. Aminophospholipid translocase (pe1819Z1835Z9Z12Z), extracellular (PE1819Z1835Z9Z12Zt)
   ATP [cytosol] + H2O [cytosol] + phosphatidylethanolamine (18:1(9Z)/18:3(5Z,9Z,12Z)) [cytosol] + 4.2735 enzyme_PE1819Z1835Z9Z12Zt → ADP [cytosol] + H+ [cytosol] + phosphatidylethanolamine (18:1(9Z)/18:3(5Z,9Z,12Z)) [extra-organism] + Phosphate [cytosol] + 4.2735 enzyme_PE1819Z1835Z9Z12Zt_rev
   Genes: Cre12.g536000 or Cre12.g536050 or Cre16.g656500

69. Aminophospholipid translocase (pe1819Z1845Z9Z12Z15Z), extracellular (PE1819Z1845Z9Z12Z15Zt)
   ATP [cytosol] + H2O [cytosol] + phosphatidylethanolamine (18:1(9Z)/18:4(5Z,9Z,12Z,15Z)) [cytosol] + 4.2735 enzyme_PE1819Z1845Z9Z12Z15Zt → ADP [cytosol] + H+ [cytosol] + phosphatidylethanolamine (18:1(9Z)/18:4(5Z,9Z,12Z,15Z)) [extra-organism] + Phosphate [cytosol] + 4.2735 enzyme_PE1819Z1845Z9Z12Z15Zt_rev
   Genes: Cre12.g536000 or Cre12.g536050 or Cre16.g656500

70. Aminophospholipid translocase (pe1829Z12Z1835Z9Z12Z), extracellular (PE1829Z12Z1835Z9Z12Zt)
   ATP [cytosol] + H2O [cytosol] + phosphatidylethanolamine (18:2(9Z,12Z)/18:3(5Z,9Z,12Z)) [cytosol] + 4.2735 enzyme_PE1829Z12Z1835Z9Z12Zt → ADP [cytosol] + H+ [cytosol] + phosphatidylethanolamine (18:2(9Z,12Z)/18:3(5Z,9Z,12Z)) [extra-organism] + Phosphate [cytosol] + 4.2735 enzyme_PE1829Z12Z1835Z9Z12Zt_rev
   Genes: Cre12.g536000 or Cre12.g536050 or Cre16.g656500

71. Aminophospholipid translocase (pg18111Z160), extracellular (PG18111Z160t)
   ATP [cytosol] + H2O [cytosol] + Phosphatidylglycerol (1-(11Z)-octadecenoyl,2-hexadecanoyl, 18:1(11Z)/16:0) [cytosol] + 4.2735 enzyme_PG18111Z160t → ADP [cytosol] + H+ [cytosol] + Phosphatidylglycerol (1-(11Z)-octadecenoyl,2-hexadecanoyl, 18:1(11Z)/16:0) [extra-organism] + Phosphate [cytosol] + 4.2735 enzyme_PG18111Z160t_rev
   Genes: Cre12.g536000 or Cre12.g536050 or Cre16.g656500

72. Aminophospholipid translocase (pg1819Z160), extracellular (PG1819Z160t)
   ATP [cytosol] + H2O [cytosol] + Phosphatidylglycerol (1-(9Z)-octadecenoyl,2-hexadecanoyl, 18:1(9Z)/16:0) [cytosol] + 4.2735 enzyme_PG1819Z160t → ADP [cytosol] + H+ [cytosol] + Phosphatidylglycerol (1-(9Z)-octadecenoyl,2-hexadecanoyl, 18:1(9Z)/16:0) [extra-organism] + Phosphate [cytosol] + 4.2735 enzyme_PG1819Z160t_rev
   Genes: Cre12.g536000 or Cre12.g536050 or Cre16.g656500

73. Aminophospholipid translocase (pgp18111Z160), extracellular (PGP18111Z160t)
   ATP [cytosol] + H2O [cytosol] + Phosphatidylglycerophosphate (1-(11Z)-octadecenoyl,2-hexadecanoyl, 18:1(11Z)/16:0) [cytosol] + 4.2735 enzyme_PGP18111Z160t → ADP [cytosol] + H+ [cytosol] + Phosphatidylglycerophosphate (1-(11Z)-octadecenoyl,2-hexadecanoyl, 18:1(11Z)/16:0) [extra-organism] + Phosphate [cytosol] + 4.2735 enzyme_PGP18111Z160t_rev
   Genes: Cre12.g536000 or Cre12.g536050 or Cre16.g656500

74. Aminophospholipid translocase (pgp1819Z160), extracellular (PGP1819Z160t)
   ATP [cytosol] + H2O [cytosol] + Phosphatidylglycerophosphate (1-(9Z)-octadecenoyl,2-hexadecanoyl, 18:1(9Z)/16:0) [cytosol] + 4.2735 enzyme_PGP1819Z160t → ADP [cytosol] + H+ [cytosol] + Phosphatidylglycerophosphate (1-(9Z)-octadecenoyl,2-hexadecanoyl, 18:1(9Z)/16:0) [extra-organism] + Phosphate [cytosol] + 4.2735 enzyme_PGP1819Z160t_rev
   Genes: Cre12.g536000 or Cre12.g536050 or Cre16.g656500

Genes: Cre10.g433200, Cre10.g442600, Cre10.g442800, Cre06.g305900, Cre11.g467754, Cre18.g748997, Cre01.g007737, Cre12.g549300, Cre17.g711250, Cre01.g041050, Cre07.g329050, Cre13.g564650, Cre13.g569850, Cre02.g111050, Cre03.g159254, Cre07.g355650, Cre09.g400750, Cre14.g629920, Cre06.g293051, Cre12.g531000, Cre02.g110800, Cre09.g396000, Cre09.g410800, Cre16.g686750, Cre16.g686850, Cre02.g075050, Cre16.g686800, Cre03.g160400, Cre10.g445050, Cre10.g445000, Cre12.g502600, Cre17.g723350, Cre10.g433250, Cre17.g703800, Cre08.g360200, Cre08.g360250, Cre17.g716800, Cre16.g681238, Cre03.g172250, Cre03.g192050, Cre01.g031500, Cre02.g098350, Cre01.g012050, Cre04.g217915, Cre07.g335600, Cre10.g459200, Cre03.g164600, Cre03.g165050, Cre12.g536000, Cre12.g536050, Cre16.g656500